Primary bile acid biosynthesis in Lactobacillus crispatus
Subsystem of Lactobacillus crispatus strain 240_LCRI (Tjmoutinho/Lactobacillus), a genome-scale metabolic model of Lactobacillus crispatus. It holds 6 reactions and 2 genes.
The model file names no subsystems; reactions are grouped by the subsystem or pathway that their identifiers have in BiGG, VMH, KEGG or MetaCyc, so a group may be only a fragment of its pathway.

1. chenodeoxycholoyltaurine amidohydrolase (rxn02796_c), EC 3.5.1.24, 3.5.1.74
   H2O + Taurochenodeoxycholate <-> Taurine + Chenodiol  (cytosol)
   Genes: 47770_._25_._peg_._1076

2. Taurocholate amidohydrolase (rxn02015_c), EC 3.5.1.24
   H2O + Taurocholate <-> Taurine + Cholate  (cytosol)
   Genes: 47770_._25_._peg_._1076

3. Glycocholate amidohydrolase (rxn04068_c), EC 3.5.1.24
   H2O + Glycocholate <-> Glycine + Cholate  (cytosol)
   Genes: 47770_._25_._peg_._1076

4. Glycochenodeoxycholate amidohydrolase (rxn02795_c), EC 3.5.1.24
   H2O + Glycochenodeoxycholate <-> Glycine + Chenodiol  (cytosol)
   Genes: 47770_._25_._peg_._1076

5. 3alpha,7alpha,12alpha-trihydroxy-5beta-cholanoyl-CoA:propanoyl-CoA C-acyltransferase (rxn02639_c), EC 2.3.1.176
   Propionyl-CoA + Choloyl-CoA <-> CoA + 3alpha,7alpha,12alpha-Trihydroxy-5beta-24-oxocholestanoyl-CoA  (cytosol)
   Genes: 47770_._25_._peg_._1437

6. Propanoyl-CoA:acetyl-CoA C-acyltransferase (rxn14138_c), EC 2.3.1.176
   Propionyl-CoA + Chenodeoxycholoyl-CoA <-> CoA + 3alpha,7alpha-Dihydroxy-5beta-24-oxocholestanoyl-CoA  (cytosol)
   Genes: 47770_._25_._peg_._1437